Glycine, serine and threonine metabolism in Cupriavidus necator (strain ATCC 17699 / H16 / DSM 428 / Stanier 337)
Subsystem of Path2Models BMID000000141247, a genome-scale metabolic model of Cupriavidus necator (strain ATCC 17699 / H16 / DSM 428 / Stanier 337). It holds 44 reactions and 111 genes.
The model assigns no subsystems; reactions are grouped by the KEGG pathway of their KEGG reaction, so a group may be only a fragment of its pathway. Arrows are two-way because the pipeline did not curate directions.

1. L-2,4-diaminobutyrate:2-oxoglutarate 4-aminotransferase (MNXR30981_i), EC 2.6.1.-, 2.6.1.76
   2-oxoglutarate + L-2,4-diazaniumylbutyrate ⇌ L-aspartate 4-semialdehyde + L-glutamate  (intracellular)
   Genes: H16_B1692

2. L-Aspartate-4-semialdehyde:NADP+ oxidoreductase (phosphorylating) (MNXR832_i), EC 1.2.1.11
   H(+) + 4-phosphonato-L-aspartic acid(2-) + NADPH ⇌ L-aspartate 4-semialdehyde + NADP(+) + phosphate  (intracellular)
   Genes: H16_A2618 or MetaCyc_GJUJ_2585_MONOMER

3. L-Homoserine:NAD+ oxidoreductase (MNXR3044_i), EC 1.1.1.3
   H(+) + NADH(2-) + L-aspartate 4-semialdehyde ⇌ L-homoserine zwitterion + NAD(+)  (intracellular)
   Genes: H16_A2266

4. ATP:L-homoserine O-phosphotransferase (MNXR3047_i), EC 2.7.1.39
   H(+) + O-phosphonato-L-homoserine(2-) + ADP ⇌ ATP + L-homoserine zwitterion  (intracellular)
   Genes: H16_A2744 or MetaCyc_GJUJ_2709_MONOMER or MetaCyc_GJUJ_3176_MONOMER or MetaCyc_GJUJ_3177_MONOMER or MetaCyc_GJUJ_3186_MONOMER

5. L-homoserine:NADP+ oxidoreductase (MNXR3045_i), EC 1.1.1.3
   H(+) + L-aspartate 4-semialdehyde + NADPH ⇌ L-homoserine zwitterion + NADP(+)  (intracellular)
   Genes: H16_A2266 or MetaCyc_GJUJ_2234_MONOMER

6. p-Cumic alcohol:NADP+ oxidoreductase (MNXR947_i), EC 1.2.1.8
   H2O + betaine aldehyde + NADP(+) ⇌ 2 H(+) + betaine + NADPH  (intracellular)
   Genes: H16_B2130

7. p-cumic alcohol:NAD+ oxidoreductase (MNXR946_i), EC 1.2.1.3, 1.2.1.8
   H2O + betaine aldehyde + NAD(+) ⇌ 2 H(+) + NADH(2-) + betaine  (intracellular)
   Genes: H16_B2130 or MetaCyc_GJUJ_5830_MONOMER

8. Trimethylaminoacetate:L-homosysteine S-methyltransferase (MNXR949_i), EC 2.1.1.5
   homocysteine zwitterion + betaine ⇌ N,N-dimethylglycine zwitterion + L-methionine zwitterion  (intracellular)
   Genes: H16_A0150 or H16_A0151 or H16_B1581 or MetaCyc_GJUJ_150_MONOMER

9. N,N-dimethylglycine:electron-transfer flavoprotein oxidoreductase (demethylating) (MNXR59267_i), EC 1.5.8.4
   H2O + Electron-transferring flavoprotein + N,N-dimethylglycine zwitterion ⇌ a reduced electron-transfer flavoprotein + sarcosine + formaldehyde  (intracellular)
   Genes: H16_B1955

10. sarcosine:oxygen oxidoreductase (demethylating) (MNXR4772_i), EC 1.5.3.1
   H2O + sarcosine + dioxygen ⇌ hydrogen peroxide + glycine + formaldehyde  (intracellular)
   Genes: MetaCyc_GJUJ_5655_MONOMER or MetaCyc_GJUJ_5889_MONOMER

11. L-Serine:glyoxylate aminotransferase (MNXR5465_i), EC 2.6.1.45
   L-serine + glyoxylate ⇌ glycine + 3-hydroxypyruvate  (intracellular)
   Genes: H16_B1170 or H16_A2834 or MetaCyc_GJUJ_4876_MONOMER

12. L-Allothreonine acetaldehyde-lyase (MNXR5056_i), EC 4.1.2.48, 4.1.2.49, 4.1.2.5
   glycine + acetaldehyde ⇌ L-allothreonine zwitterion  (intracellular)
   Genes: H16_A2762

13. 5,10-Methylenetetrahydrofolate:glycine hydroxymethyltransferase (MNXR2619_i), EC 2.1.2.1
   (6R)-5,10-methylenetetrahydrofolate + H2O + glycine ⇌ L-serine + (6S)-5,6,7,8-tetrahydrofolate  (intracellular)
   Genes: H16_A2834 or H16_A3619 or MetaCyc_GJUJ_2798_MONOMER

14. L-Serine:pyruvate aminotransferase (MNXR4896_i), EC 2.6.1.51
   pyruvate + L-serine ⇌ L-alanine zwitterion + 3-hydroxypyruvate  (intracellular)
   Genes: H16_B1170

15. D-Glycerate:NAD+ 2-oxidoreductase (MNXR2769_i), EC 1.1.1.26, 1.1.1.29, 1.1.1.79, 1.1.1.81
   H(+) + NADH(2-) + 3-hydroxypyruvate ⇌ D-glycerate + NAD(+)  (intracellular)
   Genes: H16_B0611 or H16_A0185 or H16_A0478 or H16_A2132 or H16_A3601 or H16_B0466 or MetaCyc_GJUJ_4318_MONOMER

16. ATP:(R)-glycerate 3-phosphotransferase (MNXR2756_i), EC 2.7.1.31
   H(+) + 3-phospho-D-glycerate + ADP ⇌ D-glycerate + ATP  (intracellular)
   Genes: H16_B0612 or MetaCyc_GJUJ_4319_MONOMER

17. D-Glycerate:NADP+ 2-oxidoreductase (MNXR3016_i), EC 1.1.1.79, 1.1.1.81, 1.1.1.92
   H(+) + 3-hydroxypyruvate + NADPH ⇌ D-glycerate + NADP(+)  (intracellular)
   Genes: H16_A0185 or H16_A0478 or H16_A2132 or H16_A3601 or H16_B0466 or H16_B0611 or MetaCyc_GJUJ_2100_MONOMER or MetaCyc_GJUJ_3565_MONOMER

18. ATP:(R)-glycerate 2-phosphotransferase (MNXR2757_i), EC 2.7.1.165, 2.7.1.31
   H(+) + 2-phospho-D-glycerate + ADP ⇌ D-glycerate + ATP  (intracellular)
   Genes: MetaCyc_GJUJ_4319_MONOMER

19. R08558 (MNXR18214_i), EC 1.1.1.-, 1.1.1.1
   H(+) + betaine aldehyde + NADPH ⇌ NADP(+) + choline  (intracellular)
   Genes: H16_A3663 or H16_A3737 or H16_B1851 or H16_B2131

20. choline,reduced-ferredoxin:oxygen oxidoreductase (MNXR6804_i), EC 1.14.15.7
   2 H(+) + 2 reduced ferredoxin + dioxygen + choline ⇌ 2 oxidized ferredoxin + 2 H2O + betaine aldehyde  (intracellular)
   Genes: H16_A2735

21. choline:acceptor 1-oxidoreductase (MNXR56289_i), EC 1.1.99.1
   choline + an oxidized electron acceptor ⇌ AH2 + betaine aldehyde  (intracellular)
   Genes: H16_A3663 or H16_A3737 or H16_B1851 or H16_B2131 or MetaCyc_GJUJ_5831_MONOMER or MetaCyc_GJUJ_233_MONOMER or MetaCyc_GJUJ_1652_MONOMER or MetaCyc_GJUJ_3627_MONOMER or MetaCyc_GJUJ_3701_MONOMER

22. R08557 (MNXR1151_i), EC 1.1.1.-, 1.1.1.1, 1.1.99.1
   H(+) + NADH(2-) + betaine aldehyde ⇌ NAD(+) + choline  (intracellular)
   Genes: H16_A3663 or H16_A3737 or H16_B1851 or H16_B2131 or MetaCyc_GJUJ_4224_MONOMER or MetaCyc_GJUJ_5137_MONOMER or MetaCyc_GJUJ_5402_MONOMER or MetaCyc_GJUJ_5445_MONOMER or MetaCyc_GJUJ_6170_MONOMER or MetaCyc_GJUJ_756_MONOMER or MetaCyc_GJUJ_3294_MONOMER or MetaCyc_GJUJ_3465_MONOMER

23. 3-Phospho-D-glycerate:NAD+ 2-oxidoreductase (MNXR4184_i), EC 1.1.1.95
   H(+) + NADH(2-) + 3-phospho-hydroxypyruvate ⇌ 3-phospho-D-glycerate + NAD(+)  (intracellular)
   Genes: H16_A3712 or H16_B0347 or H16_B0824 or H16_B0841 or H16_B1819 or MetaCyc_GJUJ_4057_MONOMER or MetaCyc_GJUJ_4173_MONOMER or MetaCyc_GJUJ_4531_MONOMER or MetaCyc_GJUJ_4548_MONOMER or MetaCyc_GJUJ_5519_MONOMER or MetaCyc_GJUJ_185_MONOMER or MetaCyc_GJUJ_3676_MONOMER

24. 2-Phospho-D-glycerate 2,3-phosphomutase (MNXR4195_i), EC 5.4.2.1, 5.4.2.4
   3-phospho-D-glycerate ⇌ 2-phospho-D-glycerate  (intracellular)
   Genes: H16_A0332 or H16_A0493 or H16_A1100 or MetaCyc_GJUJ_399_MONOMER or MetaCyc_GJUJ_332_MONOMER or MetaCyc_GJUJ_493_MONOMER

25. dihydrolipoylprotein:NAD+ oxidoreductase (MNXR2572_i), EC 1.8.1.4
   H(+) + NADH(2-) + lipoylprotein ⇌ dihydrolipoylprotein + NAD(+)  (intracellular)
   Genes: H16_A1377 or H16_A2323 or H16_B1098

26. S-aminomethyldihydrolipoylprotein:(6S)-tetrahydrofolate aminomethyltransferase (ammonia-forming) (MNXR55550_i), EC 2.1.2.10
   NH4(+) + dihydrolipoylprotein + (6R)-5,10-methylenetetrahydrofolate ⇌ (6S)-5,6,7,8-tetrahydrofolate + S(8)-aminomethyldihydrolipoylprotein  (intracellular)
   Genes: H16_A3619 or H16_A2834

27. glycine:lipoylprotein oxidoreductase (decarboxylating and acceptor-aminomethylating) (MNXR55549_i), EC 1.4.4.2
   CO(2) + S(8)-aminomethyldihydrolipoylprotein ⇌ glycine + lipoylprotein  (intracellular)
   Genes: H16_A3621

28. L-threonine acetaldehyde-lyase (glycine-forming) (MNXR5055_i), EC 4.1.2.48, 4.1.2.5
   glycine + acetaldehyde ⇌ L-threonine zwitterion  (intracellular)
   Genes: H16_A2762 or MetaCyc_GJUJ_2727_MONOMER

29. L-threonine ammonia-lyase (2-oxobutanoate-forming) (MNXR5058_i), EC 4.3.1.19
   NH4(+) + 2-oxobutanoate ⇌ L-threonine zwitterion  (intracellular)
   Genes: H16_A0427 or H16_B0554 or MetaCyc_GJUJ_4327_MONOMER or MetaCyc_GJUJ_4261_MONOMER or MetaCyc_GJUJ_427_MONOMER

30. O-phospho-L-homoserine phosphate-lyase (adding water;L-threonine-forming) (MNXR5064_i), EC 4.2.3.1, 4.2.99.2
   O-phosphonato-L-homoserine(2-) + H2O ⇌ L-threonine zwitterion + phosphate  (intracellular)
   Genes: H16_A2265 or H16_B0301 or MetaCyc_GJUJ_4011_MONOMER or MetaCyc_GJUJ_2233_MONOMER

31. L-threonine:NAD+ oxidoreductase (MNXR5057_i), EC 1.1.1.103
   2 H(+) + NADH(2-) + L-2-amino-3-oxobutanoate ⇌ L-threonine zwitterion + NAD(+)  (intracellular)
   Genes: MetaCyc_GJUJ_4527_MONOMER or MetaCyc_GJUJ_1903_MONOMER

32. Acetyl-CoA:glycine C-acetyltransferase (MNXR2743_i), EC 2.3.1.29, 2.3.1.37
   H(+) + CoA + L-2-amino-3-oxobutanoate ⇌ acetyl-CoA(4-) + glycine  (intracellular)
   Genes: H16_B0819 or MetaCyc_GJUJ_4526_MONOMER

33. Glycine:2-oxoglutarate aminotransferase (MNXR33777_i), EC 2.6.1.4, 2.6.1.44
   2-oxoglutarate + glycine ⇌ glyoxylate + L-glutamate  (intracellular)
   Genes: H16_B1170

34. 3-Phosphoserine:2-oxoglutarate aminotransferase (MNXR32268_i), EC 2.6.1.52
   2-oxoglutarate + O-phospho-L-serine ⇌ 3-phospho-hydroxypyruvate + L-glutamate  (intracellular)
   Genes: H16_A0791 or MetaCyc_GJUJ_790_MONOMER

35. Glycine:ferricytochrome-c oxidoreductase (deaminating) (MNXR14580_i), EC 1.4.2.1
   H2O + 2 ferricytochrome c + glycine ⇌ 2 H(+) + NH4(+) + 2 ferrocytochrome c + glyoxylate  (intracellular)
   Genes: H16_B1170

36. glycine:oxygen oxidoreductase (deaminating) (MNXR2774_i), EC 1.4.3.19, 1.4.3.3
   H2O + glycine + dioxygen ⇌ NH4(+) + hydrogen peroxide + glyoxylate  (intracellular)
   Genes: H16_B1170

37. L-serine ammonia-lyase (MNXR4812_i), EC 4.2.1.13, 4.3.1.15, 4.3.1.17, 4.3.1.19
   NH4(+) + pyruvate ⇌ L-serine  (intracellular)
   Genes: H16_A3622 or H16_A0427 or H16_B0554 or MetaCyc_GJUJ_4327_MONOMER or MetaCyc_GJUJ_3586_MONOMER

38. O-phospho-L-serine phosphohydrolase (MNXR4486_i), EC 3.1.3.2, 3.1.3.26, 3.1.3.3, 3.1.3.8
   H2O + O-phospho-L-serine ⇌ L-serine + phosphate  (intracellular)
   Genes: H16_A1452 or MetaCyc_GJUJ_4870_MONOMER or MetaCyc_GJUJ_1449_MONOMER or MetaCyc_GJUJ_3044_MONOMER

39. CDP-diacylglycerol:L-serine 3-phosphatidyltransferase (MNXR58187_i), EC 2.7.8.8
   H(+) + CMP + 3-sn-phosphatidyl-L-serine ⇌ a CDP-diacylglycerol + L-serine  (intracellular)
   Genes: H16_A1039 or H16_B1122 or MetaCyc_GJUJ_4828_MONOMER or MetaCyc_GJUJ_1036_MONOMER

40. L-serine hydro-lyase [adding 1-C-(indol-3-yl)glycerol 3-phosphate; L-tryptophan and glyceraldehyde-3-phosphate-forming] (MNXR5139_i), EC 4.2.1.20
   H2O + D-glyceraldehyde 3-phosphate + L-tryptophan zwitterion ⇌ L-serine + (1S,2R)-1-C-(indol-3-yl)glycerol 3-phosphate(2-)  (intracellular)
   Genes: H16_A2612 or H16_A2614 or MetaCyc_GJUJ_2579_MONOMER or MetaCyc_GJUJ_2581_MONOMER

41. D-serine ammonia-lyase (MNXR4811_i), EC 4.3.1.18
   NH4(+) + pyruvate ⇌ D-serine zwitterion  (intracellular)
   Genes: H16_B1211

42. aminoacetone:oxygen oxidoreductase(deaminating) (MNXR314_i), EC 1.4.3.21, 1.4.3.4
   NH4(+) + hydrogen peroxide + methylglyoxal ⇌ ammonioacetone + H2O + dioxygen  (intracellular)
   Genes: H16_A0831 or H16_A0845

43. Creatine amidinohydrolase (MNXR7024_i), EC 3.5.3.3
   H2O + creatine zwitterion ⇌ urea + sarcosine  (intracellular)

44. ATP:L-aspartate 4-phosphotransferase (MNXR861_i), EC 2.7.2.4
   ATP + L-aspartate(1-) ⇌ 4-phosphonato-L-aspartic acid(2-) + ADP  (intracellular)
   Genes: H16_A1225 or MetaCyc_GJUJ_1222_MONOMER